Naphthalene degradation in Limosilactobacillus fermentum
Subsystem of Lactobacillus fermentum strain RI-508 (Tjmoutinho/Lactobacillus), a genome-scale metabolic model of Limosilactobacillus fermentum. It holds 7 reactions and 9 genes.
The model file names no subsystems; reactions are grouped by the subsystem or pathway that their identifiers have in BiGG, VMH, KEGG or MetaCyc, so a group may be only a fragment of its pathway.

1. rxn04723 (rxn04723_c), EC 1.2.1.-
   H2O + NAD + 3-Methylsalicylaldehyde ⇌ NADH + 2 H+ + 3-Methylsalicylate  (cytosol)
   Genes: 1613_._128_._peg_._369

2. (2-naphthyl)methanol:NAD+ oxidoreductase (rxn04736_c), EC 1.1.1.1
   NAD + (2-Naphthyl)methanol ⇌ NADH + H+ + 2-Naphthaldehyde  (cytosol)
   Genes: 1613_._128_._peg_._1300 or 1613_._128_._peg_._1603 or 1613_._128_._peg_._402 or 1613_._128_._peg_._678 or 1613_._128_._peg_._76 or 1613_._128_._peg_._830 or 1613_._128_._peg_._831 or 1613_._128_._peg_._845

3. rxn04737 (rxn04737_c), EC 1.2.1.-
   H2O + NAD + 2-Naphthaldehyde ⇌ NADH + 2 H+ + 2-Naphthoic acid  (cytosol)
   Genes: 1613_._128_._peg_._369

4. salicylaldehyde:NAD+ oxidoreductase (rxn02107_c), EC 1.2.1.-, 1.2.1.65
   H2O + NAD + Salicylaldehyde ⇌ NADH + 2 H+ + SALC  (cytosol)
   Genes: 1613_._128_._peg_._369

5. 1-hydroxymethylnaphthalene:NAD+ oxidoreductase (rxn04726_c), EC 1.1.1.1
   NAD + 1-Naphthalenemethanol ⇌ NADH + H+ + 1-Naphthaldehyde  (cytosol)
   Genes: 1613_._128_._peg_._1300 or 1613_._128_._peg_._1603 or 1613_._128_._peg_._402 or 1613_._128_._peg_._678 or 1613_._128_._peg_._76 or 1613_._128_._peg_._830 or 1613_._128_._peg_._831 or 1613_._128_._peg_._845

6. rxn04727 (rxn04727_c), EC 1.2.1.-
   H2O + NAD + 1-Naphthaldehyde ⇌ NADH + 2 H+ + 1-Naphthoic acid  (cytosol)
   Genes: 1613_._128_._peg_._369

7. rxn04744 (rxn04744_c), EC 1.2.1.-
   H2O + NAD + 4-Hydroxymethylsalicylaldehyde ⇌ NADH + 2 H+ + 4-Hydroxymethylsalicylate  (cytosol)
   Genes: 1613_._128_._peg_._369

Genes: 1613_._128_._peg_._369, 1613_._128_._peg_._1300, 1613_._128_._peg_._1603, 1613_._128_._peg_._402, 1613_._128_._peg_._678, 1613_._128_._peg_._76, 1613_._128_._peg_._830, 1613_._128_._peg_._831, 1613_._128_._peg_._845